One subsystem of SRR22360818_bin.16 (ParkinsonLab/Chicken_microbiome), a genome-scale metabolic model of an organism or community that the file does not name: 7 reactions and 7 genes.

1. glutamate racemase, EC 5.1.1.3
   L-Glutamate ⇌ D-Glutamate  (cytosol)
   Genes: k141_16101_2493_1687

2. UDP-N-acetylmuramoyl-L-alanine:D-glutamate ligase(ADP-forming), EC 6.3.2.9
   ATP + D-Glutamate + UDP-N-acetylmuramoyl-L-alanine → Phosphate + H+ + ADP + UDP-N-acetylmuramoyl-L-alanyl-D-glutamate  (cytosol)
   Genes: k141_34752_4706_6052

3. Phosphoenolpyruvate:UDP-N-acetyl-D-glucosamine 1-carboxyvinyl-transferase, EC 2.5.1.7
   Phosphoenolpyruvate + UDP-N-acetylglucosamine → Phosphate + UDP-N-acetylglucosamine enolpyruvate  (cytosol)
   Genes: k141_40565_7614_8855

4. UDP-N-acetylmuramate:NADP+ oxidoreductase, EC 1.3.1.98, 1.1.1.158
   H+ + NADH + UDP-N-acetylglucosamine enolpyruvate → NAD + UDP-MurNAc  (cytosol)
   Genes: k141_11390_34108_34959

5. UDP-N-acetylmuramate:L-alanine ligase (ADP-forming), EC 6.3.2.8
   ATP + L-Alanine + UDP-MurNAc → Phosphate + H+ + ADP + UDP-N-acetylmuramoyl-L-alanine  (cytosol)
   Genes: k141_75368_6762_5431

6. UDP-N-acetylmuramate:NADP+ oxidoreductase, EC 1.3.1.98, 1.1.1.158
   H+ + UDP-N-acetylglucosamine enolpyruvate + NADPH → NADP + UDP-MurNAc  (cytosol)
   Genes: k141_11390_34108_34959

7. D-AlanineD-Alanine ligase (ADP-forming), EC 6.3.2.4
   ATP + 2 D-Alanine → Phosphate + H+ + ADP + Ala-Ala  (cytosol)
   Genes: k141_15982_5512_4469 or k141_16101_3596_2511

Subsystem: PEPTIDOGLYCANSYN-PWY2